One subsystem of EMBL GEMs Brevundimonas bacteroides DSM 4726, a genome-scale metabolic model of Brevundimonas bacteroides DSM 4726: 19 reactions and 17 genes.
The model file names no subsystems; reactions are grouped by the subsystem or pathway that their identifiers have in BiGG, VMH, KEGG or MetaCyc, so a group may be only a fragment of its pathway.

1. Alcohol dehydrogenase (ethanol, NADP), EC 1.1.1.1, 1.1.1.184, 1.1.1.2
   Ethanol + Nicotinamide adenine dinucleotide phosphate <=> Acetaldehyde + H+ + Nicotinamide adenine dinucleotide phosphate - reduced  (cytosol)
   Genes: WP_029414842.1 or WP_029416875.1

2. Enolase, EC 4.2.1.11
   D-Glycerate 2-phosphate <=> H2O + Phosphoenolpyruvate  (cytosol)
   Genes: WP_029416336.1

3. Pyruvate kinase, EC 2.7.1.40
   ADP + H+ + Phosphoenolpyruvate => ATP + Pyruvate  (cytosol)
   Genes: WP_029415432.1 or WP_029415725.1

4. L-lactate dehydrogenase, EC 1.1.1.27
   L-Lactate + Nicotinamide adenine dinucleotide <=> H+ + Nicotinamide adenine dinucleotide - reduced + Pyruvate  (cytosol)

5. Pyruvate-ferredoxin oxidoreductase, EC 1.2.7.1, 1.2.7.11
   Coenzyme A + Pyruvate + 2 Oxidized ferredoxin => Acetyl-CoA + CO2 + H+ + 2 Reduced ferredoxin  (cytosol)

6. Fructose-bisphosphate aldolase, EC 4.1.2.13
   D-Fructose 1,6-bisphosphate <=> Dihydroxyacetone phosphate + Glyceraldehyde 3-phosphate  (cytosol)
   Genes: WP_029415768.1

7. Triose-phosphate isomerase, EC 5.3.1.1
   Dihydroxyacetone phosphate <=> Glyceraldehyde 3-phosphate  (cytosol)
   Genes: WP_029415767.1 or WP_029416226.1

8. Fructose 6-phosphate aldolase, EC 4.1.2
   D-Fructose 6-phosphate <=> Dihydroxyacetone + Glyceraldehyde 3-phosphate  (cytosol)

9. Glyceraldehyde-3-phosphate dehydrogenase, EC 1.2.1.59
   Glyceraldehyde 3-phosphate + Nicotinamide adenine dinucleotide + Phosphate <=> 3-Phospho-D-glyceroyl phosphate + H+ + Nicotinamide adenine dinucleotide - reduced  (cytosol)
   Genes: WP_029415765.1

10. Phosphoglycerate kinase, EC 2.7.2.3
   3-Phospho-D-glycerate + ATP <=> 3-Phospho-D-glyceroyl phosphate + ADP  (cytosol)
   Genes: WP_029415767.1

11. Fructose-bisphosphatase, EC 3.1.3.11
   D-Fructose 1,6-bisphosphate + H2O => D-Fructose 6-phosphate + Phosphate  (cytosol)
   Genes: WP_029416155.1

12. Glucose-6-phosphate isomerase, EC 5.3.1.9
   D-Glucose 6-phosphate <=> D-Fructose 6-phosphate  (cytosol)
   Genes: WP_029417159.1

13. Glycine-cleavage complex, EC 1.8.1.4
   Nicotinamide adenine dinucleotide + Dihydrolipolprotein => H+ + Nicotinamide adenine dinucleotide - reduced + Lipoylprotein  (cytosol)
   Genes: WP_029416344.1

14. Hexokinase (D-glucose:ATP), EC 2.7.1.2
   ATP + D-Glucose => ADP + D-Glucose 6-phosphate + H+  (cytosol)
   Genes: WP_029416041.1

15. PEPCK re, EC 4.1.1.32
   GTP + Oxaloacetate => CO2 + GDP + Phosphoenolpyruvate  (cytosol)
   Genes: WP_029415107.1

16. Phosphoglycerate mutase, EC 5.4.2.12
   D-Glycerate 2-phosphate <=> 3-Phospho-D-glycerate  (cytosol)
   Genes: WP_029414871.1 or WP_051651254.1

17. Glycogen phosphorylase
   Glycogen + Phosphate => D-Glucose 1-phosphate  (cytosol)

18. Glucose-1-phosphate adenylyltransferase, EC 2.7.7.27
   ATP + D-Glucose 1-phosphate + H+ => ADPglucose + Diphosphate  (cytosol)
   Genes: WP_029414958.1

19. Glycogen synthase (ADPGlc), EC 2.4.1.21
   ADPglucose => ADP + Glycogen + H+  (cytosol)

Subsystem: Glycolysis / Gluconeogenesis